Model Exported from COBRA Toolbox (emilpaulitz/PCM): Histidine metabolism
Organism: Arabidopsis thaliana
8 reactions and 3 genes.

1. 1-(5-phospho-D-ribosyl)-ATP:diphosphate phospho-alpha-D-ribosyl-transferase, EC 2.4.2.17
   Diphosphate, Pyrophosphate + 1-(5-Phospho-D-ribosyl)-ATP ⇌ Adenosine 5-triphosphate + 6 H+, proton + 5-Phosphoribosyl 1-pyrophosphate  (chloroplast)

2. 5-Amino-2-oxopentanoate:2-oxoglutarate aminotransferase, EC 2.6.1.9
   alpha-Ketoglutarate, 2-Oxoglutarate + H+, proton + L-Histidinol phosphate ⇌ Glutamate + 3-(Imidazol-4-yl)-2-oxopropyl phosphate  (chloroplast)
   Genes: AXG93_1154s1790

3. L-histidinol-phosphate phosphohydrolase, EC 3.1.3.15
   H2O, water + L-Histidinol phosphate → Orthophosphate + 2 H+, proton + L-histidinol  (chloroplast)

4. D-erythro-1-(Imidazol-4-yl)glycerol 3-phosphate hydro-lyase, EC 4.2.1.19
   D-erythro-1-(Imidazol-4-yl)glycerol 3-phosphate → H2O, water + 3-(Imidazol-4-yl)-2-oxopropyl phosphate  (chloroplast)
   Genes: lcl_LVLJ01001153.1_prot_OAE31170.1_10675

5. Phosphoribosyl-ATP pyrophosphohydrolase, EC 3.6.1.31
   H2O, water + 1-(5-Phospho-D-ribosyl)-ATP → Diphosphate, Pyrophosphate + 3 H+, proton + Phosphoribosyl-AMP  (chloroplast)
   Genes: AXG93_2912s1360

6. 1-(5-phospho-D-ribosyl)-AMP 1,6-hydrolase, EC 3.5.4.19
   H2O, water + Phosphoribosyl-AMP → 5-(5-Phospho-D-ribosylaminoformimino)-1-(5-phosphoribosyl)-imidazole-4-carboxamide  (chloroplast)
   Genes: AXG93_2912s1360

7. N-(5'-phospho-D-ribosylformimino)-5-amino-1- (5''-phospho-D-ribosyl)-4-imidazolecarboxamide ketol-isomerase;, EC 5.3.1.16
   5-(5-Phospho-D-ribosylaminoformimino)-1-(5-phosphoribosyl)-imidazole-4-carboxamide → N-(5'-Phospho-D-1'-ribulosylformimino)-5-amino-1-(5''-phospho-D-ribosyl)-4-imidazolecarboxamide  (chloroplast)

8. 5-[(5-phospho-1-deoxy-D-ribulos-1-ylamino)methylideneamino]-1-(5-phospho-beta-D-ribosyl)imidazole-4-carboxamide D-erythro-1-(imidazol-4-yl)glycerol 3-phosphate-lyase (L-glutamine-hydrolysing; 5-amino-1-(5-phospho-beta-D-ribosyl)imidazole-4-carboxamide-forming), EC 4.3.2.10
   Glutamine + N-(5'-Phospho-D-1'-ribulosylformimino)-5-amino-1-(5''-phospho-D-ribosyl)-4-imidazolecarboxamide → Glutamate + 3 H+, proton + D-erythro-1-(Imidazol-4-yl)glycerol 3-phosphate + 5-amino-1-(5-phospho-D-ribosyl)imidazole-4-carboxamide  (chloroplast)

Genes: AXG93_1154s1790, lcl_LVLJ01001153.1_prot_OAE31170.1_10675, AXG93_2912s1360